Pathway: Lipoic acid metabolism - Synechocystis sp. PCC 6803 GT-S
KEGG pathway syy00785
Organism: Synechocystis sp. PCC 6803 GT-S (Prokaryotes > Bacteria > Cyanobacteriota > Synechocystis)
Derived from the reference map by orthology, which does not show that the pathway is active here.
Class: Metabolism > Metabolism of cofactors and vitamins

Pyruvate oxidation, pyruvate => acetyl-CoA (module M00307, complete in this genome)
1. Pyruvate + Thiamin diphosphate => 2-(alpha-Hydroxyethyl)thiamine diphosphate. Pyruvate + Thiamin diphosphate <=> 2-(alpha-Hydroxyethyl)thiamine diphosphate + CO2 (R00014, EC 1.2.4.1). Catalysed by pyruvate dehydrogenase E1 component subunit alpha: slr1934 (SYNGTS_2021); pyruvate dehydrogenase E1 component subunit beta: pdhB (SYNGTS_0871).
2. 2-(alpha-Hydroxyethyl)thiamine diphosphate + Enzyme N6-(lipoyl)lysine <=> [Dihydrolipoyllysine-residue acetyltransferase] S-acetyldihydrolipoyllysine + Thiamin diphosphate (R03270, EC 1.2.4.1). Catalysed by pyruvate dehydrogenase E1 component subunit alpha: slr1934; pyruvate dehydrogenase E1 component subunit beta: pdhB.
3. [Dihydrolipoyllysine-residue acetyltransferase] S-acetyldihydrolipoyllysine => Acetyl-CoA + Enzyme N6-(dihydrolipoyl)lysine. Acetyl-CoA + Enzyme N6-(dihydrolipoyl)lysine <=> CoA + [Dihydrolipoyllysine-residue acetyltransferase] S-acetyldihydrolipoyllysine (R02569, EC 2.3.1.12). Catalysed by pyruvate dehydrogenase E2 component (dihydrolipoyllysine-residue acetyltransferase): odhB (SYNGTS_2043).
- Alternative to steps 1-3: Pyruvate => Acetyl-CoA. Pyruvate + CoA + NAD+ <=> Acetyl-CoA + CO2 + NADH + H+ (R00209, EC 1.2.1.104). Catalysed by pyruvate dehydrogenase E1 component subunit alpha: slr1934; pyruvate dehydrogenase E1 component subunit beta: pdhB; dihydrolipoyl dehydrogenase: phdD (SYNGTS_0179); pyruvate dehydrogenase E2 component (dihydrolipoyllysine-residue acetyltransferase): odhB. Alternatively: 2 Reduced ferredoxin + Acetyl-CoA + CO2 + 2 H+ <=> 2 Oxidized ferredoxin + Pyruvate + CoA (R01196, EC 1.2.7.1). Catalysed by pyruvate-ferredoxin/flavodoxin oxidoreductase: nifJ (SYNGTS_2811). Alternatively: Pyruvate + CoA + Oxidized flavodoxin <=> Acetyl-CoA + CO2 + Reduced flavodoxin (R10866, EC 1.2.8.1). Catalysed by pyruvate-ferredoxin/flavodoxin oxidoreductase: nifJ.
4. Enzyme N6-(dihydrolipoyl)lysine <=> Enzyme N6-(lipoyl)lysine. Enzyme N6-(dihydrolipoyl)lysine + NAD+ <=> Enzyme N6-(lipoyl)lysine + NADH + H+ (R07618, EC 1.8.1.4). Catalysed by dihydrolipoyl dehydrogenase: phdD.

Lipoic acid biosynthesis, plants and bacteria, octanoyl-ACP => dihydrolipoyl-E2/H (module M00881, complete in this genome)
1. Octanoyl-[acp] => [Lipoyl-carrier protein E2]-N6-octanoyl-L-lysine. Octanoyl-[acp] + Lipoyl-carrier protein E2 <=> [Lipoyl-carrier protein E2]-N6-octanoyl-L-lysine + Acyl-carrier protein (R12427, EC 2.3.1.181). Catalysed by lipoyl(octanoyl) transferase: lipB (SYNGTS_2052).
2. [Lipoyl-carrier protein E2]-N6-octanoyl-L-lysine => Enzyme N6-(dihydrolipoyl)lysine. [Lipoyl-carrier protein E2]-N6-octanoyl-L-lysine + [Fe-S] cluster scaffold protein carrying a [4Fe-4S]2+ cluster + 2 S-Adenosyl-L-methionine + 2 Reduced [2Fe-2S] ferredoxin + 8 H+ <=> Enzyme N6-(dihydrolipoyl)lysine + [Fe-S] cluster scaffold protein + 2 Hydrogen sulfide + 4 Fe2+ + 2 L-Methionine + 2 5'-Deoxyadenosine + 2 Oxidized [2Fe-2S] ferredoxin (R12423, EC 2.8.1.8). Catalysed by lipoyl synthase: lipA (SYNGTS_0423), lipA (SYNGTS_1038).
3. From the substrate of step 1: Octanoyl-[acp] => [Glycine cleavage system H]-N6-octanoyl-L-lysine. Octanoyl-[acp] + Glycine cleavage system H <=> [Glycine cleavage system H]-N6-octanoyl-L-lysine + Acyl-carrier protein (R12428, EC 2.3.1.181). Catalysed by lipoyl(octanoyl) transferase: lipB.
4. [Glycine cleavage system H]-N6-octanoyl-L-lysine => Dihydrolipoylprotein. [Glycine cleavage system H]-N6-octanoyl-L-lysine + [Fe-S] cluster scaffold protein carrying a [4Fe-4S]2+ cluster + 2 S-Adenosyl-L-methionine + 2 Reduced [2Fe-2S] ferredoxin + 8 H+ <=> Dihydrolipoylprotein + [Fe-S] cluster scaffold protein + 2 Hydrogen sulfide + 4 Fe2+ + 2 L-Methionine + 2 5'-Deoxyadenosine + 2 Oxidized [2Fe-2S] ferredoxin (R12424, EC 2.8.1.8). Catalysed by lipoyl synthase: lipA.

Glycine cleavage system (module M00621, complete in this genome)
1. Glycine + Lipoylprotein <=> [Protein]-S8-aminomethyldihydrolipoyllysine + CO2 (R03425, EC 1.4.4.2). Catalysed by glycine cleavage system P protein (glycine dehydrogenase): gcvP (SYNGTS_1945).
2. [Protein]-S8-aminomethyldihydrolipoyllysine + Tetrahydrofolate <=> Dihydrolipoylprotein + 5,10-Methylenetetrahydrofolate + Ammonia (R04125, EC 2.1.2.10). Catalysed by glycine cleavage system T protein (aminomethyltransferase): gcvT (SYNGTS_2095).
3. Dihydrolipoylprotein <=> Lipoylprotein. Dihydrolipoylprotein + NAD+ <=> Lipoylprotein + NADH + H+ (R03815, EC 1.8.1.4). Catalysed by dihydrolipoyl dehydrogenase: phdD.
4. From the substrate of step 2: Glycine + Tetrahydrofolate => Ammonia + 5,10-Methylenetetrahydrofolate. Glycine + Tetrahydrofolate + NAD+ <=> 5,10-Methylenetetrahydrofolate + Ammonia + CO2 + NADH + H+ (R01221, EC 1.4.1.27). Catalysed by glycine cleavage system P protein (glycine dehydrogenase): gcvP; dihydrolipoyl dehydrogenase: phdD; glycine cleavage system T protein (aminomethyltransferase): gcvT; glycine cleavage system H protein: gcvH (SYNGTS_1026).

Further reactions
- (R)-Lipoate => Lipoyl-AMP. ATP + (R)-Lipoate <=> Diphosphate + Lipoyl-AMP (R07770, EC 6.3.1.20). Catalysed by lipoate---protein ligase: sll0809 (SYNGTS_1553).
- Octanoic acid => [Lipoyl-carrier protein E2]-N6-octanoyl-L-lysine. ATP + Octanoic acid + Lipoyl-carrier protein E2 <=> [Lipoyl-carrier protein E2]-N6-octanoyl-L-lysine + AMP + Diphosphate (R12429, EC 6.3.1.20). Catalysed by lipoate---protein ligase: sll0809.
- (R)-Lipoate => Lipoylprotein. ATP + (R)-Lipoate + Glycine cleavage system H <=> Lipoylprotein + AMP + Diphosphate (R12433, EC 6.3.1.20). Catalysed by lipoate---protein ligase: sll0809.
- Dihydrolipoate => Dihydrolipoyl-AMP. ATP + Dihydrolipoate <=> Dihydrolipoyl-AMP + Diphosphate (R12434). Catalysed by lipoate---protein ligase: sll0809.
- (R)-Lipoate => Enzyme N6-(lipoyl)lysine. ATP + (R)-Lipoate + Lipoyl-carrier protein E2 <=> Enzyme N6-(lipoyl)lysine + AMP + Diphosphate (R12449, EC 6.3.1.20). Catalysed by lipoate---protein ligase: sll0809.

Modules complete in this genome
- Glycine cleavage system (M00621)
- Pyruvate oxidation, pyruvate => acetyl-CoA (M00307)
- Lipoic acid biosynthesis, plants and bacteria, octanoyl-ACP => dihydrolipoyl-E2/H (M00881)
